One subsystem of 868_or_mb1_mdr_rdr_dp_mb2_lib_bz_fix (JorgeAEP/JorgeEspejel_MasterThesis), a genome-scale metabolic model of an organism or community that the file does not name: 4 reactions and 1 gene.
The model file names no subsystems; reactions are grouped by the subsystem or pathway that their identifiers have in BiGG, VMH, KEGG or MetaCyc, so a group may be only a fragment of its pathway.

1. Hydrolysis of galactomannan
   Galactomannan(n=4 repeat units mannose, alpha-1,4 man) + 3 H2O => D-Galactose + 3 D-Mannose  (cytosol)
   Genes: NCJNGA_02044

2. Hydrolysis of galactomannan
   Galactomannan(n=6 repeat units mannose, alpha-1,4 man) + 5 H2O => 2 D-Galactose + 4 D-Mannose  (cytosol)
   Genes: NCJNGA_02044

3. Hydrolysis of glucomannan
   Glucomannan (n=4 repeat units, glc beta-1,4 man) + 3 H2O => D-Glucose + 3 D-Mannose  (cytosol)
   Genes: NCJNGA_02044

4. Hydrolysis of glucomannan
   Glucomannan (n=6 repeat units, glc beta-1,4 man) + 5 H2O => 2 D-Glucose + 4 D-Mannose  (cytosol)
   Genes: NCJNGA_02044

Subsystem: Mannan Metabolism